A KEGG organism pathway
Organism: Mycobacterium branderi (Prokaryotes > Bacteria > Actinomycetota > Mycobacterium) (part 9 of 9)
Genes are placed on KEGG's reference pathway by orthology. The organism may not use every step.

Further reactions:
- Ethanol <=> Acetaldehyde. Ethanol + NAD+ <=> Acetaldehyde + NADH + H+ (R00754, EC 1.1.1.1). Catalysed by alcohol dehydrogenase: MBRA_42040; S-(hydroxymethyl)glutathione dehydrogenase / alcohol dehydrogenase: MBRA_13480, adhB, MBRA_34280; alcohol dehydrogenase, propanol-preferring: adhA.
- Mannitol <=> D-Fructose. Mannitol + NAD+ <=> D-Fructose + NADH + H+ (R00868, EC 1.1.1.67). Catalysed by mannitol 2-dehydrogenase: MBRA_25220, MBRA_25250.
- D-Sorbitol <=> D-Fructose. D-Sorbitol + NAD+ <=> D-Fructose + NADH + H+ (R00875, EC 1.1.1.14). Catalysed by L-iditol 2-dehydrogenase: MBRA_13820.
- Dolichyl phosphate D-mannose <=> GDP-mannose + Dolichyl phosphate. GDP-mannose + Dolichyl phosphate <=> GDP + Dolichyl phosphate D-mannose (R01009, EC 2.4.1.83). Catalysed by dolichol-phosphate mannosyltransferase: MBRA_37510.
- D-Ribose <=> D-Ribose 5-phosphate. ATP + D-Ribose <=> ADP + D-Ribose 5-phosphate (R01051, EC 2.7.1.15). Catalysed by ribokinase: rbsK (MBRA_33790).
- Butanal <=> Butanoyl-CoA. Butanal + CoA + NAD+ <=> Butanoyl-CoA + NADH + H+ (R01172, EC 1.2.1.10). Catalysed by acetaldehyde dehydrogenase: MBRA_01270, mhpF.
- O-Acetyl-L-homoserine <=> L-Homocysteine. O-Acetyl-L-homoserine + Hydrogen sulfide <=> L-Homocysteine + Acetate (R01287, EC 2.5.1.49). Catalysed by O-acetylhomoserine (thiol)-lyase: metC.
- Cob(I)alamin <=> Cobamide coenzyme. ATP + Cob(I)alamin <=> Triphosphate + Cobamide coenzyme (R01492, EC 2.5.1.17). Catalysed by cob(I)alamin adenosyltransferase: MBRA_30990; cob(I)alamin adenosyltransferase: cobO.
- Pyridoxal <=> Pyridoxine. Pyridoxine + NADP+ <=> Pyridoxal + NADPH + H+ (R01708, EC 1.1.1.65). Catalysed by pyridoxine 4-dehydrogenase: MBRA_08000, MBRA_44250.
- Pyridoxal <=> Pyridoxamine. Pyridoxamine + H2O + Oxygen <=> Pyridoxal + Ammonia + Hydrogen peroxide (R01710, EC 1.4.3.5). Catalysed by pyridoxamine 5'-phosphate oxidase: pdxH.
- Pyridoxal <=> Pyridoxine. Pyridoxine + Oxygen <=> Pyridoxal + Hydrogen peroxide (R01711, EC 1.4.3.5). Catalysed by pyridoxamine 5'-phosphate oxidase: pdxH.
- (R)-S-Lactoylglutathione <=> (R)-Lactate. (R)-S-Lactoylglutathione + H2O <=> Glutathione + (R)-Lactate (R01736, EC 3.1.2.6). Catalysed by hydroxyacylglutathione hydrolase: MBRA_43900.
- O-Acetyl-L-homoserine <=> L-Homoserine. Acetyl-CoA + L-Homoserine <=> CoA + O-Acetyl-L-homoserine (R01776, EC 2.3.1.31). Catalysed by homoserine O-acetyltransferase/O-succinyltransferase: metX.
- O-Acetyl-L-homoserine <=> L-Homocysteine. O-Acetyl-L-homoserine + Thiosulfate + Thioredoxin + H+ <=> L-Homocysteine + Sulfite + Thioredoxin disulfide + Acetate (R02026). Catalysed by cystathionine gamma-synthase: metB; O-acetylhomoserine (thiol)-lyase: metC.
- Imidazole-4-acetaldehyde <=> Imidazole-4-acetate. Imidazole-4-acetaldehyde + NAD+ + H2O <=> Imidazole-4-acetate + NADH + H+ (R04065, EC 1.2.1.3). Catalysed by aldehyde dehydrogenase (NAD+): MBRA_12920, MBRA_14200, MBRA_14700, MBRA_15520, aldA, MBRA_31390, MBRA_32880, MBRA_50400, MBRA_51760, MBRA_55620, MBRA_56760.
- N-Methylhistamine <=> Methylimidazole acetaldehyde. N-Methylhistamine + H2O + Oxygen <=> Methylimidazole acetaldehyde + Ammonia + Hydrogen peroxide (R04674, EC 1.4.3.4). Catalysed by monoamine oxidase: aofH_1, aofH_2.
- Nicotinamide-beta-riboside <=> Nicotinamide. Nicotinamide-beta-riboside + Orthophosphate <=> Nicotinamide + alpha-D-Ribose 1-phosphate (R02294, EC 2.4.2.1). Catalysed by purine-nucleoside phosphorylase: punA.
- Nicotinamide D-ribonucleotide <=> NAD+. NAD+ + H2O <=> AMP + Nicotinamide D-ribonucleotide (R00103, EC 3.6.1.22, 3.6.1.9). Catalysed by NAD+ diphosphatase: nudC; nucleoside triphosphate diphosphatase: mazG.
- Nicotinamide D-ribonucleotide <=> NAD+. ATP + Nicotinamide D-ribonucleotide <=> Diphosphate + NAD+ (R00137, EC 2.7.7.18). Catalysed by nicotinate-nucleotide adenylyltransferase: nadD.
- Deoxycytidine <=> Deoxyuridine. Deoxycytidine + H2O <=> Deoxyuridine + Ammonia (R02485, EC 3.5.4.5). Catalysed by cytidine deaminase: cdd.
- Deoxyuridine <=> Uracil. Deoxyuridine + Orthophosphate <=> Uracil + 2-Deoxy-D-ribose 1-phosphate (R02484, EC 2.4.2.4, 2.4.2.1). Catalysed by thymidine phosphorylase: deoA; purine-nucleoside phosphorylase: punA.
- (R)-S-Lactoylglutathione <=> Methylglyoxal. (R)-S-Lactoylglutathione <=> Glutathione + Methylglyoxal (R02530, EC 4.4.1.5). Catalysed by lactoylglutathione lyase: MBRA_31920, MBRA_50140, MBRA_58550.
- beta-D-Fructose 6-phosphate <=> alpha-D-Glucose 6-phosphate. alpha-D-Glucose 6-phosphate <=> beta-D-Fructose 6-phosphate (R02740, EC 5.3.1.9). Catalysed by glucose-6-phosphate isomerase: pgi.
- 2-Deoxy-D-ribose 5-phosphate <=> D-Glyceraldehyde 3-phosphate. 2-Deoxy-D-ribose 5-phosphate <=> D-Glyceraldehyde 3-phosphate + Acetaldehyde (R01066, EC 4.1.2.4). Catalysed by deoxyribose-phosphate aldolase: deoC (MBRA_09240).
- 2-Deoxy-D-ribose 5-phosphate <=> Deoxyribose. 2-Deoxy-D-ribose 5-phosphate + ADP <=> Deoxyribose + ATP (R02750, EC 2.7.1.15). Catalysed by ribokinase: rbsK.
- 3-Oxoacyl-[acyl-carrier protein] <=> (3R)-3-Hydroxyacyl-[acyl-carrier protein]. (3R)-3-Hydroxyacyl-[acyl-carrier protein] + NADP+ <=> 3-Oxoacyl-[acyl-carrier protein] + NADPH + H+ (R02767, EC 1.1.1.100). Catalysed by 3-oxoacyl-[acyl-carrier protein] reductase: MBRA_02430, fabG4, MBRA_20110, MBRA_23420, MBRA_23570, fabG2, MBRA_31600, fabG_5, MBRA_57450, MBRA_57500.
- UDP-N-acetylmuramoyl-L-alanine <=> UDP-N-acetylmuramoyl-L-alanyl-D-glutamate. ATP + UDP-N-acetylmuramoyl-L-alanine + D-Glutamate <=> ADP + Orthophosphate + UDP-N-acetylmuramoyl-L-alanyl-D-glutamate (R02783, EC 6.3.2.9). Catalysed by UDP-N-acetylmuramoylalanine--D-glutamate ligase: murD (MBRA_36610).
- UDP-N-acetylmuramoyl-L-alanyl-gamma-D-glutamyl-L-lysine <=> UDPMurNAc(oyl-L-Ala-D-gamma-Glu-L-Lys-D-Ala-D-Ala). ATP + UDP-N-acetylmuramoyl-L-alanyl-gamma-D-glutamyl-L-lysine + D-Alanyl-D-alanine <=> ADP + Orthophosphate + UDPMurNAc(oyl-L-Ala-D-gamma-Glu-L-Lys-D-Ala-D-Ala) (R04573, EC 6.3.2.10). Catalysed by UDP-N-acetylmuramoyl-tripeptide--D-alanyl-D-alanine ligase: murF.
- UDPMurNAc(oyl-L-Ala-D-gamma-Glu-L-Lys-D-Ala-D-Ala) <=> MurAc(oyl-L-Ala-D-gamma-Glu-L-Lys-D-Ala-D-Ala)-diphospho-undecaprenol. UDPMurNAc(oyl-L-Ala-D-gamma-Glu-L-Lys-D-Ala-D-Ala) + di-trans,poly-cis-Undecaprenyl phosphate <=> UMP + MurAc(oyl-L-Ala-D-gamma-Glu-L-Lys-D-Ala-D-Ala)-diphospho-undecaprenol (R05629, EC 2.7.8.13). Catalysed by phospho-N-acetylmuramoyl-pentapeptide-transferase: mraY.
- MurAc(oyl-L-Ala-D-gamma-Glu-L-Lys-D-Ala-D-Ala)-diphospho-undecaprenol <=> Undecaprenyl-diphospho-N-acetylmuramoyl-(N-acetylglucosamine)-L-alanyl-gamma-D-glutamyl-L-lysyl-D-alanyl-D-alanine. MurAc(oyl-L-Ala-D-gamma-Glu-L-Lys-D-Ala-D-Ala)-diphospho-undecaprenol + UDP-N-acetyl-alpha-D-glucosamine <=> Undecaprenyl-diphospho-N-acetylmuramoyl-(N-acetylglucosamine)-L-alanyl-gamma-D-glutamyl-L-lysyl-D-alanyl-D-alanine + UDP (R05662, EC 2.4.1.227). Catalysed by UDP-N-acetylglucosamine--N-acetylmuramyl-(pentapeptide) pyrophosphoryl-undecaprenol N-acetylglucosamine transferase: murG.
- Undecaprenyl-diphospho-N-acetylmuramoyl-(N-acetylglucosamine)-L-alanyl-gamma-D-glutamyl-L-lysyl-D-alanyl-D-alanine <=> Undecaprenyl-diphospho-N-acetylmuramoyl-(N-acetylglucosamine)-L-alanyl-D-isoglutaminyl-L-lysyl-D-alanyl-D-alanine. ATP + Undecaprenyl-diphospho-N-acetylmuramoyl-(N-acetylglucosamine)-L-alanyl-gamma-D-glutamyl-L-lysyl-D-alanyl-D-alanine + Ammonia <=> ADP + Orthophosphate + Undecaprenyl-diphospho-N-acetylmuramoyl-(N-acetylglucosamine)-L-alanyl-D-isoglutaminyl-L-lysyl-D-alanyl-D-alanine (R05030, EC 6.3.5.13). Catalysed by lipid II isoglutaminyl synthase (glutamine-hydrolysing): MBRA_18160; lipid II isoglutaminyl synthase (glutamine-hydrolysing): MBRA_18170.
- XTP <=> Xanthosine 5'-phosphate. XTP + H2O <=> Xanthosine 5'-phosphate + Diphosphate (R02720, EC 3.6.1.66). Catalysed by XTP/dITP diphosphohydrolase: rdgB.
- 5-Hydroxyindoleacetaldehyde <=> Serotonin. Serotonin + H2O + Oxygen <=> 5-Hydroxyindoleacetaldehyde + Ammonia + Hydrogen peroxide (R02908, EC 1.4.3.4). Catalysed by monoamine oxidase: aofH_1, aofH_2.
- Pantetheine <=> Pantetheine 4'-phosphate. ATP + Pantetheine <=> ADP + Pantetheine 4'-phosphate (R02971, EC 2.7.1.33). Catalysed by type I pantothenate kinase: coaA; type III pantothenate kinase: coaX.
- UDP-N-acetylmuramoyl-L-alanine <=> UDP-N-acetylmuramate. ATP + UDP-N-acetylmuramate + L-Alanine <=> ADP + Orthophosphate + UDP-N-acetylmuramoyl-L-alanine (R03193, EC 6.3.2.8). Catalysed by UDP-N-acetylmuramate--alanine ligase: murC (MBRA_36640).
- O-Acetyl-L-homoserine <=> L-Cystathionine. O-Acetyl-L-homoserine + L-Cysteine <=> L-Cystathionine + Acetate (R03217, EC 2.5.1.48). Catalysed by cystathionine gamma-synthase: metB.
- 4-Trimethylammoniobutanal <=> 4-Trimethylammoniobutanoate. 4-Trimethylammoniobutanal + NAD+ + H2O <=> 4-Trimethylammoniobutanoate + NADH + H+ (R03283, EC 1.2.1.3). Catalysed by aldehyde dehydrogenase (NAD+): MBRA_12920, MBRA_14200, MBRA_14700, MBRA_15520, aldA, MBRA_31390, MBRA_32880, MBRA_50400, MBRA_51760, MBRA_55620, MBRA_56760.
- 2-Carboxy-2,5-dihydro-5-oxofuran-2-acetate <=> 3-Carboxy-cis,cis-muconate (R03307, EC 5.5.1.2). Catalysed by 3-carboxy-cis,cis-muconate cycloisomerase: pcaB (MBRA_44370).
- 3-Carboxy-cis,cis-muconate <=> 3,4-Dihydroxybenzoate. 3,4-Dihydroxybenzoate + Oxygen <=> 3-Carboxy-cis,cis-muconate (R01631, EC 1.13.11.3). Catalysed by protocatechuate 3,4-dioxygenase, alpha subunit: pcaG (MBRA_44380); protocatechuate 3,4-dioxygenase, beta subunit: pcaH (MBRA_44390).
- 3-(2,3-Dihydroxyphenyl)propanoate <=> 2-Hydroxy-6-oxonona-2,4-diene-1,9-dioate. 3-(2,3-Dihydroxyphenyl)propanoate + Oxygen <=> 2-Hydroxy-6-oxonona-2,4-diene-1,9-dioate (R04376, EC 1.13.11.16). Catalysed by 2,3-dihydroxyphenylpropionate 1,2-dioxygenase: mhpB.
- 2-Carboxy-2,5-dihydro-5-oxofuran-2-acetate <=> 2-Oxo-2,3-dihydrofuran-5-acetate. 2-Carboxy-2,5-dihydro-5-oxofuran-2-acetate <=> 2-Oxo-2,3-dihydrofuran-5-acetate + CO2 (R03470, EC 4.1.1.44). Catalysed by 4-carboxymuconolactone decarboxylase: pcaC_1 (MBRA_01380), pcaC_2 (MBRA_21670), MBRA_23540, MBRA_55680; 3-oxoadipate enol-lactonase / 4-carboxymuconolactone decarboxylase: MBRA_44360.
- Cyanate <=> Carbamate. Cyanate + H+ + HCO3- <=> CO2 + Carbamate (R03546, EC 4.2.1.104). Catalysed by cyanate lyase: cynS (MBRA_07090).
- Carbamate <=> Carbamoyl phosphate. ATP + Carbamate <=> ADP + Carbamoyl phosphate (R01395, EC 6.3.5.5). Catalysed by carbamoyl-phosphate synthase large subunit: carB; carbamoyl-phosphate synthase small subunit: carA.
- D-Allose 6-phosphate <=> D-Allulose 6-phosphate (R09030, EC 5.3.1.6). Catalysed by ribose 5-phosphate isomerase B: rpiB.
- L-Selenocysteine <=> L-Alanine + Hydrogen selenide. L-Selenocysteine + Reduced acceptor <=> Hydrogen selenide + L-Alanine + Acceptor (R03599, EC 4.4.1.16). Catalysed by cysteine desulfurase / selenocysteine lyase: csd (MBRA_42540).
- Aminoacetone <=> Methylglyoxal. Aminoacetone + H2O + Oxygen <=> Methylglyoxal + Ammonia + Hydrogen peroxide (R02529, EC 1.4.3.4). Catalysed by monoamine oxidase: aofH_1, aofH_2.
- Glutaminyl-tRNA <=> L-Glutamyl-tRNA(Gln). Glutaminyl-tRNA + L-Glutamate + Orthophosphate + ADP <=> L-Glutamyl-tRNA(Gln) + L-Glutamine + ATP + H2O (R03905, EC 6.3.5.7). Catalysed by aspartyl-tRNA(Asn)/glutamyl-tRNA(Gln) amidotransferase subunit A: gatA (MBRA_48680); aspartyl-tRNA(Asn)/glutamyl-tRNA(Gln) amidotransferase subunit B: gatB (MBRA_48640); aspartyl-tRNA(Asn)/glutamyl-tRNA(Gln) amidotransferase subunit C: gatC (MBRA_48690).
- 3-Hydroxyisovaleryl-CoA <=> 3-Methylcrotonyl-CoA. 3-Hydroxyisovaleryl-CoA <=> 3-Methylcrotonyl-CoA + H2O (R04137, EC 4.2.1.17). Catalysed by enoyl-CoA hydratase: echA8, echA14, echA12, echA17; 3-hydroxyacyl-CoA dehydrogenase / enoyl-CoA hydratase / 3-hydroxybutyryl-CoA epimerase: fadB.
- (2S,3S)-3-Hydroxy-2-methylbutanoyl-CoA <=> 2-Methylacetoacetyl-CoA. (2S,3S)-3-Hydroxy-2-methylbutanoyl-CoA + NAD+ <=> 2-Methylacetoacetyl-CoA + NADH + H+ (R04203, EC 1.1.1.35). Catalysed by 3-hydroxyacyl-CoA dehydrogenase / enoyl-CoA hydratase / 3-hydroxybutyryl-CoA epimerase: fadB.
- (2S,3S)-3-Hydroxy-2-methylbutanoyl-CoA <=> 2-Methylbut-2-enoyl-CoA. (2S,3S)-3-Hydroxy-2-methylbutanoyl-CoA <=> 2-Methylbut-2-enoyl-CoA + H2O (R04204, EC 4.2.1.17). Catalysed by enoyl-CoA hydratase: echA8, echA14, echA12, echA17; 3-hydroxyacyl-CoA dehydrogenase / enoyl-CoA hydratase / 3-hydroxybutyryl-CoA epimerase: fadB.
- 2-Methylbut-2-enoyl-CoA <=> (S)-2-Methylbutanoyl-CoA. (S)-2-Methylbutanoyl-CoA + Acceptor <=> 2-Methylbut-2-enoyl-CoA + Reduced acceptor (R03172, EC 1.3.8.5, 1.3.8.7). Catalysed by acyl-CoA dehydrogenase: fadE23, MBRA_01560, fadE2, fadE1, MBRA_17500, MBRA_17650, MBRA_23560, MBRA_23610, fadE13, MBRA_27810, MBRA_38460, acd_2, MBRA_49620, MBRA_54550, MBRA_57770; short-chain 2-methylacyl-CoA dehydrogenase: MBRA_33150.
- 3-(3-Hydroxyphenyl)propanoic acid <=> 3-(2,3-Dihydroxyphenyl)propanoate. 3-(3-Hydroxyphenyl)propanoic acid + Oxygen + NADH + H+ <=> 3-(2,3-Dihydroxyphenyl)propanoate + H2O + NAD+ (R06786, EC 1.14.13.127). Catalysed by 3-(3-hydroxy-phenyl)propionate hydroxylase: mhpA_1, mhpA_2.
- Phenylpropanoate <=> cis-3-(Carboxy-ethyl)-3,5-cyclo-hexadiene-1,2-diol. Phenylpropanoate + Oxygen + NADH + H+ <=> cis-3-(Carboxy-ethyl)-3,5-cyclo-hexadiene-1,2-diol + NAD+ (R06782, EC 1.14.12.19). Catalysed by 3-phenylpropionate/trans-cinnamate dioxygenase ferredoxin reductase component: MBRA_02210, MBRA_39180.
- 5-Hydroxyindoleacetaldehyde <=> 5-Hydroxyindoleacetate. 5-Hydroxyindoleacetaldehyde + NAD+ + H2O <=> 5-Hydroxyindoleacetate + H+ + NADH (R04903, EC 1.2.1.3). Catalysed by aldehyde dehydrogenase (NAD+): MBRA_12920, MBRA_14200, MBRA_14700, MBRA_15520, aldA, MBRA_31390, MBRA_32880, MBRA_50400, MBRA_51760, MBRA_55620, MBRA_56760.
- 5-Hydroxykynurenamine <=> 4,6-Dihydroxyquinoline. 5-Hydroxykynurenamine + H2O + Oxygen <=> 4,6-Dihydroxyquinoline + Ammonia + Hydrogen peroxide + H2O (R04908, EC 1.4.3.4). Catalysed by monoamine oxidase: aofH_1, aofH_2.
- L-Selenocysteine <=> L-Selenocystathionine. O-Phosphorylhomoserine + L-Selenocysteine <=> L-Selenocystathionine + Orthophosphate (R04944, EC 2.5.1.48). Catalysed by cystathionine gamma-synthase: metB.
- L-Selenocystathionine <=> Selenohomocysteine. L-Selenocystathionine + H2O <=> Selenohomocysteine + Ammonia + Pyruvate (R04941, EC 4.4.1.13). Catalysed by cysteine-S-conjugate beta-lyase: MBRA_30480.
- Selenohomocysteine <=> L-Selenomethionine. Selenohomocysteine + 5-Methyltetrahydropteroyltri-L-glutamate <=> L-Selenomethionine + Tetrahydropteroyltri-L-glutamate (R09365, EC 2.1.1.13, 2.1.1.14). Catalysed by 5-methyltetrahydrofolate--homocysteine methyltransferase: metH; 5-methyltetrahydropteroyltriglutamate--homocysteine methyltransferase: metE.
- L-Selenomethionine <=> Selenomethionyl-tRNA(Met). ATP + L-Selenomethionine + tRNA(Met) <=> AMP + Diphosphate + Selenomethionyl-tRNA(Met) (R04773, EC 6.1.1.10). Catalysed by methionyl-tRNA synthetase: metG (MBRA_26310).
- L-Selenocysteine <=> L-Selenocystathionine. O-Succinyl-L-homoserine + L-Selenocysteine <=> L-Selenocystathionine + Succinate (R04946, EC 2.5.1.48). Catalysed by cystathionine gamma-synthase: metB.
- trans-3-Chloroacrylic acid <=> trans-3-Chloroallyl aldehyde. trans-3-Chloroallyl aldehyde + H2O <=> trans-3-Chloroacrylic acid + 2 H+ (R05237, EC 1.2.1.3). Catalysed by aldehyde dehydrogenase (NAD+): MBRA_12920, MBRA_14200, MBRA_14700, MBRA_15520, aldA, MBRA_31390, MBRA_32880, MBRA_50400, MBRA_51760, MBRA_55620, MBRA_56760.
- trans-3-Chloroallyl aldehyde <=> trans-3-Chloro-2-propene-1-ol. trans-3-Chloro-2-propene-1-ol + NAD+ <=> trans-3-Chloroallyl aldehyde + NADH + H+ (R05233, EC 1.1.1.1). Catalysed by alcohol dehydrogenase: MBRA_42040; S-(hydroxymethyl)glutathione dehydrogenase / alcohol dehydrogenase: MBRA_13480, adhB, MBRA_34280; alcohol dehydrogenase, propanol-preferring: adhA.
- trans-3-Chloro-2-propene-1-ol <=> trans-1,3-Dichloropropene. trans-1,3-Dichloropropene + H2O <=> trans-3-Chloro-2-propene-1-ol + Hydrochloric acid (R05367, EC 3.8.1.5). Catalysed by haloalkane dehalogenase: dhmA2 (MBRA_09570), MBRA_17930.
- cis-3-Chloroacrylic acid <=> cis-3-Chloroallyl aldehyde. cis-3-Chloroallyl aldehyde + H2O <=> cis-3-Chloroacrylic acid + 2 H+ (R05238, EC 1.2.1.3). Catalysed by aldehyde dehydrogenase (NAD+): MBRA_12920, MBRA_14200, MBRA_14700, MBRA_15520, aldA, MBRA_31390, MBRA_32880, MBRA_50400, MBRA_51760, MBRA_55620, MBRA_56760.
- cis-3-Chloroallyl aldehyde <=> cis-3-Chloro-2-propene-1-ol. cis-3-Chloro-2-propene-1-ol + NAD+ <=> cis-3-Chloroallyl aldehyde + NADH + H+ (R05234, EC 1.1.1.1). Catalysed by alcohol dehydrogenase: MBRA_42040; S-(hydroxymethyl)glutathione dehydrogenase / alcohol dehydrogenase: MBRA_13480, adhB, MBRA_34280; alcohol dehydrogenase, propanol-preferring: adhA.
- cis-3-Chloro-2-propene-1-ol <=> cis-1,3-Dichloropropene. cis-1,3-Dichloropropene + H2O <=> cis-3-Chloro-2-propene-1-ol + Hydrochloric acid (R05368, EC 3.8.1.5). Catalysed by haloalkane dehalogenase: dhmA2, MBRA_17930.
- Chloroacetic acid <=> Chloroacetaldehyde. Chloroacetaldehyde + NAD+ + H2O <=> Chloroacetic acid + NADH + H+ (R05286, EC 1.2.1.3). Catalysed by aldehyde dehydrogenase (NAD+): MBRA_12920, MBRA_14200, MBRA_14700, MBRA_15520, aldA, MBRA_31390, MBRA_32880, MBRA_50400, MBRA_51760, MBRA_55620, MBRA_56760.
- 2-Chloroethanol <=> 1,2-Dichloroethane. 1,2-Dichloroethane + H2O <=> 2-Chloroethanol + Hydrochloric acid (R05284, EC 3.8.1.5). Catalysed by haloalkane dehalogenase: dhmA2, MBRA_17930.
- Chloroacetic acid <=> Glycolate. Chloroacetic acid + H2O <=> Glycolate + Hydrochloric acid (R05287, EC 3.8.1.2). Catalysed by 2-haloacid dehalogenase: MBRA_14340.
- Adipyl-CoA <=> 5-Carboxy-2-pentenoyl-CoA. Adipyl-CoA + FAD <=> 5-Carboxy-2-pentenoyl-CoA + FADH2 (R06943, EC 1.3.99.-). Catalysed by acyl-CoA dehydrogenase: MBRA_31420, MBRA_51190.
- cis-2-Chloro-4-carboxymethylenebut-2-en-1,4-olide <=> 2-Chloromaleylacetate. cis-2-Chloro-4-carboxymethylenebut-2-en-1,4-olide + H2O <=> 2-Chloromaleylacetate (R05511, EC 3.1.1.45). Catalysed by carboxymethylenebutenolidase: MBRA_37470, MBRA_45860.
- 4-Chlorocatechol <=> 5-Chloro-2-hydroxymuconic semialdehyde. 4-Chlorocatechol + Oxygen <=> 5-Chloro-2-hydroxymuconic semialdehyde (R05406, EC 1.13.11.2). Catalysed by catechol 2,3-dioxygenase: MBRA_02300.
- Biuret <=> Urea-1-carboxylate. Biuret + H2O <=> Urea-1-carboxylate + Ammonia (R05563, EC 3.5.1.84). Catalysed by biuret amidohydrolase: MBRA_31800.
- Cobalt-precorrin 3 <=> Cobalt-precorrin 4. Cobalt-precorrin 3 + S-Adenosyl-L-methionine <=> Cobalt-precorrin 4 + S-Adenosyl-L-homocysteine (R05809, EC 2.1.1.131). Catalysed by precorrin-2 C20-methyltransferase / precorrin-3B C17-methyltransferase: cobIJ.
- Phenanthrene-3,4-diol <=> 2-Hydroxy-2H-benzo[h]chromene-2-carboxylate. Phenanthrene-3,4-diol + Oxygen <=> 2-Hydroxy-2H-benzo[h]chromene-2-carboxylate (R05650, EC 1.13.11.-). Catalysed by extradiol dioxygenase: MBRA_22560.
- L-Allothreonine <=> Glycine. L-Allothreonine <=> Glycine + Acetaldehyde (R06171, EC 4.1.2.48). Catalysed by threonine aldolase: ltaE.
- 4'-Hydroxyacetophenone <=> 4-Hydroxyphenyl acetate. 4'-Hydroxyacetophenone + NADPH + H+ + Oxygen <=> 4-Hydroxyphenyl acetate + NADP+ + H2O (R06892, EC 1.14.13.84). Catalysed by 4-hydroxyacetophenone monooxygenase: MBRA_05320.
- 4-Fluoromuconolactone <=> 2-Maleylacetate. 4-Fluoromuconolactone + H2O <=> 2-Maleylacetate + Hydrofluoric acid (R08121, EC 3.1.1.45). Catalysed by carboxymethylenebutenolidase: MBRA_37470, MBRA_45860.
- 1D-chiro-Inositol <=> 1-Keto-D-chiro-inositol. 1D-chiro-Inositol + NAD+ <=> 1-Keto-D-chiro-inositol + NADH + H+ (R09951, EC 1.1.1.369). Catalysed by myo-inositol 2-dehydrogenase / D-chiro-inositol 1-dehydrogenase: MBRA_12800.
- Linamarin <=> Acetone cyanohydrin. Linamarin + H2O <=> Acetone cyanohydrin + beta-D-Glucose (R10040, EC 3.2.1.21). Catalysed by beta-glucosidase: bglS.
- (S)-2-Aminobutanoate <=> 2-Oxobutanoate. (S)-2-Aminobutanoate + 2-Oxoglutarate <=> 2-Oxobutanoate + L-Glutamate (R10991, EC 2.6.1.42). Catalysed by branched-chain amino acid aminotransferase: ilvE.
- (S)-2-Aminobutanoate <=> gamma-L-Glutamyl-L-2-aminobutyrate. ATP + L-Glutamate + (S)-2-Aminobutanoate <=> ADP + Orthophosphate + gamma-L-Glutamyl-L-2-aminobutyrate (R10993, EC 6.3.2.2). Catalysed by glutamate---cysteine ligase: egtA.
- Triacylated phosphatidyl-myo-inositol tetramannoside <=> Triacylated phosphatidyl-myo-inositol pentamannoside. beta-D-Mannosylphosphodecaprenol + Triacylated phosphatidyl-myo-inositol tetramannoside <=> Decaprenol phosphate + Triacylated phosphatidyl-myo-inositol pentamannoside (R11997, EC 2.4.1.-). Catalysed by alpha-1,2-mannosyltransferase: pimE (MBRA_28190).
- Bilirubin <=> Biliverdin. Bilirubin + Oxidised coenzyme F420-(gamma-Glu)n <=> Biliverdin + Reduced coenzyme F420-(gamma-Glu)n (R12481, EC 1.3.98.-). Catalysed by F420H(2)-dependent biliverdin reductase: MBRA_37250.
- Daidzin <=> Daidzein. Daidzin + H2O <=> Daidzein + beta-D-Glucose (R13051, EC 3.2.1.21). Catalysed by beta-glucosidase: bglS.
- 1,3,4,6-Tetrachloro-1,4-cyclohexadiene + H2O <=> 2,4,5-Trichloro-2,5-cyclohexadiene-1-ol + Hydrochloric acid (R05369, EC 3.8.1.5). Catalysed by haloalkane dehalogenase: dhmA2, MBRA_17930.
- 2,4,5-Trichloro-2,5-cyclohexadiene-1-ol + H2O <=> 2,5-Dichloro-2,5-cyclohexadiene-1,4-diol + Hydrochloric acid (R05370, EC 3.8.1.5). Catalysed by haloalkane dehalogenase: dhmA2, MBRA_17930.

Other genes on the map:
- MBRA_20480: hypothetical protein [K01822; EC 5.3.3.1]
- MBRA_21550: hypothetical protein [K01822; EC 5.3.3.1]
- MBRA_27140: hypothetical protein [K01822; EC 5.3.3.1]
- atpB (MBRA_30900): ATP synthase subunit a [K02108]
- atpF (MBRA_30920): ATP synthase subunit b [K02109]
- atpFH (MBRA_30930): ATP synthase subunit b-delta [K02109, K02113]
- MBRA_30910: hypothetical protein [K02110]
- atpA (MBRA_30940): ATP synthase subunit alpha [K02111; EC 7.1.2.2, 7.2.2.1]
- atpD (MBRA_30960): ATP synthase subunit beta [K02112; EC 7.1.2.2, 7.2.2.1]
- atpC (MBRA_30970): ATP synthase epsilon chain [K02114]
- atpG (MBRA_30950): ATP synthase gamma chain [K02115]
- ctaD_1 (MBRA_25390): putative cytochrome c oxidase subunit 1 [K02274; EC 7.1.1.9]
- ctaD_2 (MBRA_49070): putative cytochrome c oxidase subunit 1 [K02274; EC 7.1.1.9]
- ctaC (MBRA_36210): cytochrome c oxidase subunit 2 [K02275; EC 7.1.1.9]
- MBRA_36300: cytochrome b [K02276; EC 7.1.1.9]
- pbpB (MBRA_36570): penicillin-binding protein PbpB [K03587; EC 3.4.16.4]
- ndhA (MBRA_10960): NADH dehydrogenase NdhA [K03885; EC 1.6.5.9]
- ndh (MBRA_39350): NADH dehydrogenase [K03885; EC 1.6.5.9]
- MBRA_40160: dehydrogenase [K03885; EC 1.6.5.9]
- MBRA_48620: oxidoreductase [K03885; EC 1.6.5.9]
- qcrC (MBRA_36290): cytochrome bc1 complex cytochrome c subunit [K03889; EC 7.1.1.8]
- MBRA_36280: ubiquinol-cytochrome c reductase iron-sulfur subunit [K03890; EC 7.1.1.8]
- qcrB_1 (MBRA_15170): cytochrome bc1 complex cytochrome b subunit [K03891; EC 7.1.1.8]
- qcrB_2 (MBRA_36270): cytochrome bc1 complex cytochrome b subunit [K03891; EC 7.1.1.8]
- pbpA (MBRA_16340): penicillin-binding protein A [K05364]
- dacB1 (MBRA_04500): D-alanyl-D-alanine carboxypeptidase [K07258; EC 3.4.16.4]
- dacB2 (MBRA_47920): D-alanyl-D-alanine carboxypeptidase [K07258; EC 3.4.16.4]
- MBRA_19140: D-alanyl-D-alanine carboxypeptidase/D-alanyl-D-alanine-endopeptidase [K07259; EC 3.4.16.4, 3.4.21.-]
- dacB (MBRA_19190): D-alanyl-D-alanine carboxypeptidase/D-alanyl-D-alanine-endopeptidase [K07259; EC 3.4.16.4, 3.4.21.-]
- aftA (MBRA_17160): arabinofuranosyltransferase AftA [K13686; EC 2.4.2.46]
- MBRA_16950: membrane protein [K13687; EC 2.4.2.-]
- MBRA_41000: mannosyltransferase [K14340; EC 2.4.1.-]
- sapM (MBRA_04290): acid phosphatase [K21302; EC 3.1.3.64]
- MBRA_03190: stearoyl-CoA 9-desaturase [K22769; EC 1.14.19.-]
- MBRA_14380: fatty acid desaturase [K22769; EC 1.14.19.-]
- MBRA_52850: fatty acid desaturase [K22769; EC 1.14.19.-]
- MBRA_03200: NADPH oxidoreductase [K22770]
- MBRA_14390: oxidoreductase [K22770]
- ctaF (MBRA_36220): putative cytochrome c oxidase polypeptide 4 [K27109; EC 7.1.1.9]
- MBRA_03670: hypothetical protein [K27775]

The pathway described above: Metabolic pathways - Mycobacterium branderi
KEGG pathway mbrd01100

Modules complete in this genome:
- Valine/isoleucine biosynthesis, pyruvate => valine / 2-oxobutanoate => isoleucine (M00019)
- Serine biosynthesis, glycerate-3P => serine (M00020)
- Cysteine biosynthesis, serine => cysteine (M00021)
- GABA (gamma-Aminobutyrate) shunt (M00027)
- Histidine biosynthesis, PRPP => histidine (M00026)
- Ornithine biosynthesis, glutamate => ornithine (M00028)
- De novo purine biosynthesis, PRPP + glutamine => IMP (M00048)
- Adenine ribonucleotide biosynthesis, IMP => ADP,ATP (M00049)
- Guanine ribonucleotide biosynthesis, IMP => GDP,GTP (M00050)
- Pyrimidine ribonucleotide biosynthesis, UMP => UDP/UTP,CDP/CTP (M00052)
- Deoxyribonucleotide biosynthesis, ADP/GDP/CDP/UDP => dATP/dGTP/dCTP/dUTP (M00053)
- beta-Oxidation, acyl-CoA synthesis (M00086)
- NADH:quinone oxidoreductase, prokaryotes (M00144)
- Succinate dehydrogenase, prokaryotes (M00149)
- Citrate cycle, first carbon oxidation, oxaloacetate => 2-oxoglutarate (M00010)
- Citrate cycle, second carbon oxidation, 2-oxoglutarate => oxaloacetate (M00011)
- Glyoxylate cycle (M00012)
- Glycolysis, core module involving three-carbon compounds (M00002)
- Gluconeogenesis, oxaloacetate => fructose-6P (M00003)
- Pentose phosphate pathway (Pentose phosphate cycle) (M00004)
- PRPP biosynthesis, ribose-5P => PRPP (M00005)
- Pentose phosphate pathway, oxidative phase, glucose-6P => ribulose-5P (M00006)
- Glycolysis (Embden-Meyerhof pathway), glucose => pyruvate (M00001)
- NAD biosynthesis, aspartate => quinolinate => NAD (M00115)
- Pantothenate biosynthesis, valine/L-aspartate => pantothenate (M00119)
- Pentose phosphate pathway, non-oxidative phase, fructose-6P => ribose-5P (M00007)
- Citrate cycle (TCA cycle, Krebs cycle) (M00009)
- Proline biosynthesis, glutamate => proline (M00015)
- Lysine biosynthesis, succinyl-DAP pathway, aspartate => lysine (M00016)
- Methionine biosynthesis, aspartate => homoserine => methionine (M00017)
- Threonine biosynthesis, aspartate => homoserine => threonine (M00018)
- Coenzyme A biosynthesis, pantothenate => CoA (M00120)
- Cobalamin biosynthesis, cobyrinate a,c-diamide => cobalamin (M00122)
- Biotin biosynthesis, pimeloyl-ACP/CoA => biotin (M00123)
- Acylglycerol degradation (M00098)
- Propanoyl-CoA metabolism, propanoyl-CoA => succinyl-CoA (M00741)
- Assimilatory sulfate reduction, sulfate => H2S (M00176)
- Trans-cinnamate degradation, trans-cinnamate => acetyl-CoA (M00545)
- Cytochrome bc1 complex respiratory unit (M00151)
- Cytochrome c oxidase, prokaryotes (M00155)
- UDP-Glc biosynthesis, Glc => UDP-Glc (M00549)
- Glycine cleavage system (M00621)
- Galactose degradation, Leloir pathway, galactose => alpha-D-glucose-1P (M00632)
- UDP-Gal biosynthesis, Gal => UDP-Gal (M00554)
- Dissimilatory nitrate reduction, nitrate => ammonia (M00530)
- Isoleucine biosynthesis, threonine => 2-oxobutanoate => isoleucine (M00570)
- F-type ATPase, prokaryotes and chloroplasts (M00157)
- Phosphate acetyltransferase-acetate kinase pathway, acetyl-CoA => acetate (M00579)
- Leucine biosynthesis, 2-oxoisovalerate => 2-oxoisocaproate (M00432)
- Fatty acid biosynthesis, initiation (M00082)
- Fatty acid biosynthesis, elongation (M00083)
- Pyruvate oxidation, pyruvate => acetyl-CoA (M00307)
- beta-Oxidation (M00087)
- Phosphatidylethanolamine (PE) biosynthesis, PA => PS => PE (M00093)
- Arginine biosynthesis, ornithine => arginine (M00844)
- Siroheme biosynthesis, glutamyl-tRNA => siroheme (M00846)
- dTDP-L-Rha biosynthesis, Glc-1P => dTDP-L-Rha (M00793)
- Glycogen biosynthesis, glucose-1P => glycogen/starch (M00854)
- Lipoic acid biosynthesis, plants and bacteria, octanoyl-ACP => dihydrolipoyl-E2/H (M00881)
- Pyrimidine deoxyribonucleotide biosynthesis, UDP => dTTP (M00938)
- Proline degradation, proline => glutamate (M00970)
- Heme biosynthesis, bacteria, glutamyl-tRNA => coproporphyrin III => heme (M00926)
- UDP-GlcNAc biosynthesis, prokaryotes, Fru-6P => UDP-GlcNAc (M00909)
- Pyridoxal phosphate biosynthesis, R5P + glyceraldehyde-3P + glutamine => pyridoxal-P (M00916)
- UDP-MurNAc biosynthesis, Fru-6P => UDP-MurNAc (M00995)
- GDP-L-Fuc biosynthesis, GDP-Man => GDP-L-Fuc (M01016)
- Ergothioneine biosynthesis, bacteria, histidine => ergothioneine (M01062)
- Galactofuranan biosynthesis, decaprenyl phosphate + UDP-GlcNAc (+ dTDP-Rha/UDP-Galf) => GL-5 (M00888)
- Mycolic acid biosynthesis, meromycolic acid + alpha-carboxyacyl-CoA + trehalose => TMM => TDM/mAGP/GMM (M00887)
- UDP-Galf biosynthesis, UDP-Glc => UDP-Galf (M01004)
- Meromycolic acid biosynthesis, initiation and elongation FAS II (KasA) (M00885)
- Methylcitrate cycle (M00982)
- GDP-Man biosynthesis, Fru-6P => GDP-Man (M01000)
- Meromycolic acid biosynthesis, initiation and elongation FAS II (KasA and KasB) (M00886)

Related pathways:
- Glycolysis / Gluconeogenesis; Citrate cycle (TCA cycle); Pentose phosphate pathway; Pentose and glucuronate interconversions; Fructose and mannose metabolism; Galactose metabolism; Ascorbate and aldarate metabolism; Fatty acid biosynthesis; Fatty acid degradation; Mycolic acid biosynthesis; Steroid biosynthesis; Secondary bile acid biosynthesis; Ubiquinone and other terpenoid-quinone biosynthesis; Oxidative phosphorylation; Arginine biosynthesis; Purine metabolism; Pyrimidine metabolism; Alanine, aspartate and glutamate metabolism; Glycine, serine and threonine metabolism; Monobactam biosynthesis; Cysteine and methionine metabolism; Valine, leucine and isoleucine degradation; Valine, leucine and isoleucine biosynthesis; Lysine biosynthesis; Lysine degradation; Arginine and proline metabolism; Carbapenem biosynthesis; Histidine metabolism; Tyrosine metabolism; Phenylalanine metabolism; Chlorocyclohexane and chlorobenzene degradation; Benzoate degradation; Fluorobenzoate degradation; Tryptophan metabolism; Phenylalanine, tyrosine and tryptophan biosynthesis; Novobiocin biosynthesis; beta-Alanine metabolism; Taurine and hypotaurine metabolism; Selenocompound metabolism; Cyanoamino acid metabolism; D-Amino acid metabolism; Glutathione metabolism; Starch and sucrose metabolism; Other types of O-glycan biosynthesis; Mannose type O-glycan biosynthesis; Amino sugar and nucleotide sugar metabolism; Streptomycin biosynthesis; Polyketide sugar unit biosynthesis; Acarbose and validamycin biosynthesis; Lipopolysaccharide biosynthesis; O-Antigen nucleotide sugar biosynthesis; O-Antigen repeat unit biosynthesis; Exopolysaccharide biosynthesis; Peptidoglycan biosynthesis; Teichoic acid biosynthesis; Glycerolipid metabolism; Inositol phosphate metabolism; Glycerophospholipid metabolism; Lipoarabinomannan (LAM) biosynthesis; Arabinogalactan biosynthesis - Mycobacterium; alpha-Linolenic acid metabolism; Pyruvate metabolism; Dioxin degradation; Xylene degradation; Toluene degradation; Polycyclic aromatic hydrocarbon degradation; Chloroalkane and chloroalkene degradation; Naphthalene degradation; Aminobenzoate degradation; Glyoxylate and dicarboxylate metabolism; Nitrotoluene degradation; Propanoate metabolism; Styrene degradation; Butanoate metabolism; C5-Branched dibasic acid metabolism; One carbon pool by folate; Methane metabolism; Carbon fixation by Calvin cycle; Other carbon fixation pathways; Thiamine metabolism; Riboflavin metabolism; Vitamin B6 metabolism; Nicotinate and nicotinamide metabolism; Pantothenate and CoA biosynthesis; Biotin metabolism; Lipoic acid metabolism; Folate biosynthesis; Porphyrin metabolism; Terpenoid backbone biosynthesis; Limonene degradation; Pinene, camphor and geraniol degradation; Nitrogen metabolism; Sulfur metabolism; Caprolactam degradation; Degradation of flavonoids; Drug metabolism - other enzymes; Steroid degradation; Biosynthesis of various plant secondary metabolites; Biosynthesis of unsaturated fatty acids; Biosynthesis of siderophore group nonribosomal peptides; Biosynthesis of type II polyketide products; Biosynthesis of enediyne antibiotics
